Nucleotide interconversion in Staphylococcus aureus subsp aureus 55 2053
Subsystem of AGORA2 Staphylococcus aureus subsp aureus 55 2053, a genome-scale metabolic model of Staphylococcus aureus subsp aureus 55 2053, version 2.01. It holds 68 reactions and 29 genes.

1. 2,3-Cyclic UMP 3-nucleotidohydrolase, EC 3.1.4.16
   2,3-cyclic UMP(1-) + H2O -> 3-UMP(2-) + H+  (cytosol)
   Genes: SAAG_RS04405 or SAAG_RS00470

2. 2,3-Cyclic CMP 3-nucleotidohydrolase, EC 3.1.4.16
   2,3-Cyclic CMP + H2O -> 3-cmp + H+  (cytosol)
   Genes: SAAG_RS04405 or SAAG_RS00470

3. 2,3-Cyclic AMP 3-nucleotidohydrolase, EC 3.1.4.16
   2,3-Cyclic AMP + H2O -> 3-AMP(2-) + H+  (cytosol)
   Genes: SAAG_RS04405 or SAAG_RS00470

4. 2,3-Cyclic GMP 3-nucleotidohydrolase, EC 3.1.4.16
   2,3-Cyclic GMP + H2O -> 3-GMP + H+  (cytosol)
   Genes: SAAG_RS00470 or SAAG_RS04405

5. Adenylate Kinase, EC 2.7.4.3
   AMP + ATP <-> 2 ADP  (cytosol)
   Genes: 585143.3.369_17.peg

6. adenylate kinase (Inorganic triphosphate), EC 2.7.4.3
   AMP + triphosphate(5-) <-> ADP + Diphosphate  (cytosol)
   Genes: SAAG_RS11305

7. Adentylate Kinase (GTP), EC 2.7.4.10, 2.7.4.4
   AMP + GTP <-> ADP + GDP  (cytosol)
   Genes: 585143.3.369_17.peg

8. Adenylate Cyclase, EC 4.6.1.1
   ATP -> 3,5-cyclic AMP(1-) + Diphosphate  (cytosol)
   Genes: SAAG_RS04295 or SAAG_RS04295

9. ADPribose Diphosphatase, EC 3.6.1.13
   ADPribose + H2O -> AMP + 2 H+ + alpha-D-Ribose 5-phosphate  (cytosol)
   Genes: SAAG_RS07335

10. 3, 5-Bisphosphate Nucleotidase, EC 3.1.3.7, 3.1.3.97
   H2O + adenosine 3,5-bismonophosphate(4-) -> AMP + phosphate  (cytosol)

11. ATPcytidine 5-Phosphotransferase, EC 2.7.1.213, 2.7.1.48
   ATP + Cytidine -> ADP + CMP + H+  (cytosol)
   Genes: SAAG_RS07910

12. cytidine kinase (GTP), EC 2.7.1.213, 2.7.1.48
   Cytidine + GTP -> CMP + GDP + H+  (cytosol)
   Genes: SAAG_RS07910

13. Cytidylate Kinase (CMP), EC 2.7.4.14, 2.7.4.25
   ATP + CMP <-> ADP + CDP  (cytosol)
   Genes: SAAG_RS06890

14. adenylate kinase (CTP)
   AMP + CTP <-> ADP + CDP  (cytosol)
   Genes: 585143.3.369_17.peg

15. Nucleoside-Diphosphate Kinase (ATP:CDP), EC 2.7.4.6
   ATP + CDP <-> ADP + CTP  (cytosol)
   Genes: SAAG_RS06830

16. ribonucleoside-triphosphate reductase (CTP), EC 1.17.4.2
   CTP + Reduced thioredoxin -> dCTP + H2O + Oxidized thioredoxin  (cytosol)
   Genes: SAAG_RS13375

17. adenylate kinase (dCTP)
   AMP + dCTP <-> ADP + dCDP  (cytosol)
   Genes: 585143.3.369_17.peg

18. Cytidylate Kinase (dCMP), EC 2.7.4.13, 2.7.4.14, 2.7.4.25
   ATP + dCMP <-> ADP + dCDP  (cytosol)
   Genes: SAAG_RS06890

19. Nucleoside-Diphosphate Kinase (ATP:dCDP), EC 2.7.4.6
   ATP + dCDP <-> ADP + dCTP  (cytosol)
   Genes: SAAG_RS06830

20. 2-Deoxyadenosine 5-Diphosphate:Oxidized-Thioredoxin 2-Oxidoreductase, EC 1.17.4.1
   dATP + H2O + Oxidized thioredoxin -> ATP + Reduced thioredoxin  (cytosol)

21. Ribonucleoside-Diphosphate Reductase (ADP), EC 1.17.4.1
   ADP + Reduced thioredoxin -> dADP + H2O + Oxidized thioredoxin  (cytosol)
   Genes: SAAG_RS03220 and SAAG_RS03215 and SAAG_RS03210

22. adenylate kinase (dATP)
   AMP + dATP <-> ADP + dADP  (cytosol)
   Genes: 585143.3.369_17.peg

23. guanylate kinase (GMPdATP), EC 2.7.4.8
   dATP + GMP <-> dADP + GDP  (cytosol)
   Genes: SAAG_RS05400

24. Nucleoside-Diphosphate Kinase (ATP:dADP), EC 2.7.4.6
   ATP + dADP <-> ADP + dATP  (cytosol)
   Genes: SAAG_RS06830

25. ATP:AMP Phosphotransferase Ec:2.7.4.11
   ATP + dAMP(2-) <-> ADP + dADP  (cytosol)
   Genes: SAAG_RS11305

26. Ribonucleoside-Diphosphate Reductase (GDP), EC 1.17.4.1
   GDP + Reduced thioredoxin -> dGDP + H2O + Oxidized thioredoxin  (cytosol)
   Genes: SAAG_RS03215 and SAAG_RS03220 and SAAG_RS03210

27. adenylate kinase (dGTP)
   AMP + dGTP <-> ADP + dGDP  (cytosol)
   Genes: 585143.3.369_17.peg

28. Deoxyguanylate Kinase (dGMP:ATP), EC 2.7.4.12, 2.7.4.13, 2.7.4.8
   ATP + dGMP <-> ADP + dGDP  (cytosol)
   Genes: SAAG_RS05400

29. Nucleoside-Diphosphate Kinase (ATP:dGDP), EC 2.7.4.6
   ATP + dGDP <-> ADP + dGTP  (cytosol)
   Genes: SAAG_RS06830

30. Ribonucleoside-Diphosphate Reductase (CDP), EC 1.17.4.1
   CDP + Reduced thioredoxin -> dCDP + H2O + Oxidized thioredoxin  (cytosol)
   Genes: SAAG_RS03210 and SAAG_RS03220 and SAAG_RS03215

31. Ribonucleoside-Diphosphate Reductase (UDP), EC 1.17.4.1
   Reduced thioredoxin + UDP -> dUDP + H2O + Oxidized thioredoxin  (cytosol)
   Genes: SAAG_RS03220 and SAAG_RS03215 and SAAG_RS03210

32. adenylate kinase (dUTP)
   AMP + dUTP <-> ADP + dUDP  (cytosol)
   Genes: 585143.3.369_17.peg

33. Nucleoside-Diphosphate Kinase (ATP:dUDP), EC 2.7.4.6
   ATP + dUDP <-> ADP + dUTP  (cytosol)
   Genes: SAAG_RS06830

34. ribonucleoside-triphosphate reductase (ATP), EC 1.17.4.2
   ATP + Reduced thioredoxin -> dATP + H2O + Oxidized thioredoxin  (cytosol)
   Genes: SAAG_RS13375

35. ribonucleoside-triphosphate reductase (GTP), EC 1.17.4.2
   GTP + Reduced thioredoxin -> dGTP + H2O + Oxidized thioredoxin  (cytosol)
   Genes: SAAG_RS13375

36. ribonucleoside-triphosphate reductase (UTP), EC 1.17.4.2
   Reduced thioredoxin + UTP -> dUTP + H2O + Oxidized thioredoxin  (cytosol)
   Genes: SAAG_RS13375

37. Deoxyuridine Kinase (ATP:Deoxyuridine), EC 2.7.1.145, 2.7.1.21
   ATP + Deoxyuridine -> ADP + dUMP + H+  (cytosol)
   Genes: SAAG_RS10730

38. Thymidylate Synthase, EC 2.1.1.45
   dUMP + 5,10-Methylenetetrahydrofolate -> 7,8-Dihydrofolate + dTMP  (cytosol)
   Genes: 585143.3.1629_20.peg

39. DTMP Kinase, EC 2.7.4.12, 2.7.4.13, 2.7.4.9
   ATP + dTMP -> ADP + dTDP  (cytosol)

40. adenylate kinase (dTTP)
   AMP + dTTP <-> ADP + dTDP  (cytosol)
   Genes: 585143.3.369_17.peg

41. Nucleoside-Diphosphate Kinase (ATP:dTDP), EC 2.7.4.6
   ATP + dTDP <-> ADP + dTTP  (cytosol)
   Genes: SAAG_RS06830

42. Deoxyuridine Phosphorylase, EC 2.4.2.1, 2.4.2.2, 2.4.2.3, 2.4.2.4
   Deoxyuridine + phosphate <-> 2-Deoxy-D-ribose 1-phosphate + uracil  (cytosol)
   Genes: (SAAG_RS00425 or SAAG_RS10835) or SAAG_RS10820

43. Inosine hydrolase, EC 3.2.2.8
   H2O + Inosine -> Hypoxanthine + D-ribose  (cytosol)
   Genes: SAAG_RS00965

44. Nucleoside-Diphosphate Kinase (ATP:GDP), EC 2.7.4.6
   ATP + GDP <-> ADP + GTP  (cytosol)
   Genes: SAAG_RS06830

45. Nucleoside-Diphosphate Kinase (ATP:UDP), EC 2.7.4.6
   ATP + UDP <-> ADP + UTP  (cytosol)
   Genes: 585143.3.1672_16.peg

46. CTP Synthase (NH3), EC 6.3.4.2
   ATP + Ammonium + UTP -> ADP + CTP + 2 H+ + phosphate  (cytosol)
   Genes: SAAG_RS10775

47. UTPcytidine 5-phosphotransferase, EC 2.7.1.48
   Cytidine + UTP -> CMP + H+ + UDP  (cytosol)
   Genes: SAAG_RS07910

48. Uridine triphosphate:AMP phosphotransferase, EC 2.7.4.10
   AMP + UTP <-> ADP + UDP  (cytosol)
   Genes: 585143.3.369_17.peg

49. 5-Nucleotidase (AMP), EC 3.1.3.5
   AMP + H2O -> Adenosine + phosphate  (cytosol)
   Genes: SAAG_RS00125

50. Purine-Nucleoside Phosphorylase (Adenosine), EC 2.4.2.1
   Adenosine + phosphate <-> Adenine + alpha-D-Ribose 1-phosphate  (cytosol)
   Genes: SAAG_RS10835 or SAAG_RS00425

51. Purine-Nucleoside Phosphorylase (Xanthosine), EC 2.4.2.-, 2.4.2.1
   phosphate + xanthosine <-> alpha-D-Ribose 1-phosphate + Xanthine  (cytosol)
   Genes: SAAG_RS00425 or SAAG_RS10835

52. Thymidine Kinase (ATP:Thymidine), EC 2.7.1.145, 2.7.1.21
   ATP + Thymidine -> ADP + dTMP + H+  (cytosol)
   Genes: SAAG_RS10730

53. uridylate kinase (UMP), EC 2.7.4.22
   ATP + UMP -> ADP + UDP  (cytosol)

54. Adenylosuccinate Synthase, EC 6.3.4.4
   L-aspartate + GTP + IMP -> N6-(1,2-Dicarboxyethyl)-AMP + GDP + 2 H+ + phosphate  (cytosol)
   Genes: 585143.3.249.peg

55. ITPcytidine 5-phosphotransferase, EC 2.7.4.14
   Cytidine + ITP(3-) -> CMP + H+ + IDP(3-)  (cytosol)
   Genes: SAAG_RS06890

56. Nucleoside-Diphosphate Kinase (ATP:IDP), EC 2.7.4.6
   ATP + IDP(3-) <-> ADP + ITP(3-)  (cytosol)
   Genes: SAAG_RS06830

57. Deoxyadenosine Kinase, EC 2.7.1.145, 2.7.1.74, 2.7.1.76
   ATP + 2-deoxyadenosine -> ADP + dAMP(2-) + H+  (cytosol)
   Genes: (SAAG_RS02305 or SAAG_RS02300) and (SAAG_RS02305 or SAAG_RS02300)

58. 5-Nucleotidase (dAMP), EC 3.1.3.5, 3.1.3.89
   dAMP(2-) + H2O -> 2-deoxyadenosine + phosphate  (cytosol)
   Genes: SAAG_RS00125

59. Guanylate Kinase (GMP:ATP), EC 2.7.4.8
   ATP + GMP <-> ADP + GDP  (cytosol)
   Genes: SAAG_RS05400

60. GMP Reductase, EC 1.7.1.7
   GMP + 2 H+ + NADPH -> IMP + NADP+ + Ammonium  (cytosol)
   Genes: 585143.3.1888.peg

61. IMP Dehydrogenase, EC 1.1.1.205
   H2O + IMP + NAD+ -> H+ + NADH + Xanthosine 5-phosphate  (cytosol)
   Genes: 585143.3.665_19.peg

62. GMP Synthase, EC 6.3.5.2
   ATP + L-glutamine + H2O + Xanthosine 5-phosphate -> AMP + L-glutamate + GMP + 2 H+ + Diphosphate  (cytosol)
   Genes: 585143.3.664_17.peg

63. 5-Nucleotidase (GMP), EC 3.1.3.5
   GMP + H2O -> Guanosine + phosphate  (cytosol)
   Genes: SAAG_RS00125

64. Guanosine ribohydrolase, EC 3.2.2.1
   Guanosine + H2O -> Guanine + D-ribose  (cytosol)
   Genes: SAAG_RS00965

65. 5-Nucleotidase (XMP), EC 3.1.3.5
   H2O + Xanthosine 5-phosphate -> phosphate + xanthosine  (cytosol)
   Genes: SAAG_RS00125

66. Xanthosine hydrolase, EC 3.2.2.8
   H2O + xanthosine -> D-ribose + Xanthine  (cytosol)
   Genes: SAAG_RS00965

67. 5-Nucleotidase (dGMP), EC 3.1.3.5, 3.1.3.89
   dGMP + H2O -> Deoxyguanosine + phosphate  (cytosol)
   Genes: SAAG_RS00125

68. ATP:Deoxyguanosine 5-Phosphotransferase, EC 2.7.1.113
   ATP + Deoxyguanosine -> ADP + dGMP + H+  (cytosol)
   Genes: (SAAG_RS02305 or SAAG_RS02300) and (SAAG_RS02300 or SAAG_RS02305)